# Pyrimidine metabolism - Mannheimia haemolytica M42548
KEGG pathway mhx00240
Organism: Mannheimia haemolytica M42548 (Prokaryotes > Bacteria > other Gammaproteobacteria > Mannheimia)
Projected from a reference pathway through KEGG orthologs, so not all of it need apply to this organism.
Class: Metabolism > Nucleotide metabolism

Pyrimidine deoxyribonucleotide biosynthesis, UDP => dTTP (module M00938, complete in this genome)
1. UDP => dUDP. dUDP + Thioredoxin disulfide + H2O <=> Thioredoxin + UDP (R02018, EC 1.17.4.1). Catalysed by ribonucleoside-diphosphate reductase alpha chain: MHH_c10650, nrdA (MHH_c19970); ribonucleoside-diphosphate reductase beta chain: MHH_c10660, nrdB (MHH_c19980).
2. dUDP <=> dUTP. ATP + dUDP <=> ADP + dUTP (R02331, EC 2.7.4.6). Catalysed by nucleoside-diphosphate kinase: ndk (MHH_c13820).
3. dUTP => dUMP. dUTP + H2O <=> dUMP + Diphosphate (R02100, EC 3.6.1.23). Catalysed by dUTP diphosphatase: dut (MHH_c08710).
4. dUMP => dTMP. dUMP + 5,10-Methylenetetrahydrofolate <=> Dihydrofolate + dTMP (R02101, EC 2.1.1.45). Catalysed by thymidylate synthase: thyA (MHH_c00990).
5. dTMP => dTDP. ATP + dTMP <=> ADP + dTDP (R02094, EC 2.7.4.9). Catalysed by dTMP kinase: tmk (MHH_c02910).
6. dTDP <=> dTTP. ATP + dTDP <=> ADP + dTTP (R02093, EC 2.7.4.6). Catalysed by nucleoside-diphosphate kinase: ndk.

Pyrimidine ribonucleotide biosynthesis, UMP => UDP/UTP,CDP/CTP (module M00052, complete in this genome)
1. UMP <=> UDP. ATP + UMP <=> ADP + UDP (R00158, EC 2.7.4.22). Catalysed by uridylate kinase: pyrH (MHH_c23940).
2. UDP <=> UTP. ATP + UDP <=> ADP + UTP (R00156, EC 2.7.4.6). Catalysed by nucleoside-diphosphate kinase: ndk.
3. UTP => CTP. ATP + UTP + Ammonia <=> ADP + Orthophosphate + CTP (R00571, EC 6.3.4.2). Catalysed by CTP synthase: pyrG (MHH_c00220). Alternatively: ATP + UTP + L-Glutamine + H2O <=> ADP + Orthophosphate + CTP + L-Glutamate (R00573, EC 6.3.4.2). Catalysed by CTP synthase: pyrG.
4. CTP <=> CDP. ATP + CDP <=> ADP + CTP (R00570, EC 2.7.4.6). Catalysed by nucleoside-diphosphate kinase: ndk.

Deoxyribonucleotide biosynthesis, ADP/GDP/CDP/UDP => dATP/dGTP/dCTP/dUTP (module M00053, complete in this genome)
1. ADP => dADP. dADP + Thioredoxin disulfide + H2O <=> Thioredoxin + ADP (R02017, EC 1.17.4.1). Catalysed by ribonucleoside-diphosphate reductase alpha chain: MHH_c10650, nrdA; ribonucleoside-diphosphate reductase beta chain: MHH_c10660, nrdB.
2. dADP => dATP. ATP + dADP <=> ADP + dATP (R01137, EC 2.7.4.6). Catalysed by nucleoside-diphosphate kinase: ndk.
3. New starting compound: GDP => dGDP. dGDP + Thioredoxin disulfide + H2O <=> GDP + Thioredoxin (R02019, EC 1.17.4.1). Catalysed by ribonucleoside-diphosphate reductase alpha chain: MHH_c10650, nrdA; ribonucleoside-diphosphate reductase beta chain: MHH_c10660, nrdB.
4. dGDP => dGTP. ATP + dGDP <=> ADP + dGTP (R01857, EC 2.7.4.6). Catalysed by nucleoside-diphosphate kinase: ndk.
5. New starting compound: CDP => dCDP. dCDP + Thioredoxin disulfide + H2O <=> Thioredoxin + CDP (R02024, EC 1.17.4.1). Catalysed by ribonucleoside-diphosphate reductase alpha chain: MHH_c10650, nrdA; ribonucleoside-diphosphate reductase beta chain: MHH_c10660, nrdB.
6. dCDP <=> dCTP. ATP + dCDP <=> ADP + dCTP (R02326, EC 2.7.4.6). Catalysed by nucleoside-diphosphate kinase: ndk.
7. New starting compound: UDP => dUDP. Reaction R02018 (MHH_c10650, nrdA, MHH_c10660, nrdB), as in step 1 of module M00938.
8. dUDP <=> dUTP. Reaction R02331 (ndk), as in step 2 of module M00938.

De novo pyrimidine biosynthesis, glutamine (+ PRPP) => UMP (module M00051, partly present)
1. L-Glutamine => Carbamoyl phosphate. 2 ATP + L-Glutamine + HCO3- + H2O <=> 2 ADP + Orthophosphate + L-Glutamate + Carbamoyl phosphate (R00575, EC 6.3.5.5). Catalysed by carbamoyl-phosphate synthase large subunit: carB (MHH_c05740); carbamoyl-phosphate synthase small subunit: carA (MHH_c05750).
2. Carbamoyl phosphate => N-Carbamoyl-L-aspartate. Reaction R01397. No gene is listed for this step.
3. N-Carbamoyl-L-aspartate <=> (S)-Dihydroorotate. Reaction R01993. No gene is listed for this step.
4. (S)-Dihydroorotate <=> Orotate. (S)-Dihydroorotate + Fumarate <=> Orotate + Succinate (R01867, EC 1.3.98.1). Catalysed by dihydroorotate dehydrogenase (fumarate): MHH_c13360. Alternatively: (S)-Dihydroorotate + Quinone <=> Orotate + Hydroquinone (R01868, EC 1.3.5.2). Catalysed by dihydroorotate dehydrogenase: pyrD (MHH_c22060).
5. Orotate + 5-Phospho-alpha-D-ribose 1-diphosphate <=> Orotidine 5'-phosphate. Orotidine 5'-phosphate + Diphosphate <=> Orotate + 5-Phospho-alpha-D-ribose 1-diphosphate (R01870, EC 2.4.2.10). Catalysed by orotate phosphoribosyltransferase: pyrE (MHH_c13970).
6. Orotidine 5'-phosphate => UMP. Orotidine 5'-phosphate <=> UMP + CO2 (R00965, EC 4.1.1.23). Catalysed by orotidine-5'-phosphate decarboxylase: pyrF (MHH_c19520).

Further reactions
3-Oxopropanoate => 3-Hydroxypropanoate. 3-Hydroxypropanoate + NADP+ <=> 3-Oxopropanoate + NADPH + H+ (R09289, EC 1.1.1.-). Catalysed by 3-hydroxy acid dehydrogenase / malonic semialdehyde reductase: fabG3 (MHH_c17200).
Uracil => UMP. UMP + Diphosphate <=> Uracil + 5-Phospho-alpha-D-ribose 1-diphosphate (R00966, EC 2.4.2.9). Catalysed by uracil phosphoribosyltransferase: upp (MHH_c14500); pyrimidine operon attenuation protein / uracil phosphoribosyltransferase: pyrR (MHH_c14530).
UMP => Uridine. UMP + H2O <=> Uridine + Orthophosphate (R00963, EC 3.1.3.5, 3.1.3.-). Catalysed by 5'/3'-nucleotidase: surE (MHH_c01820); pyrimidine 5'-nucleotidase: MHH_c00260; 5'-nucleotidase / UDP-sugar diphosphatase: ushA (MHH_c19800).
Uridine => UMP. ATP + Uridine <=> ADP + UMP (R00964, EC 2.7.1.48). Catalysed by uridine kinase: udk (MHH_c23550).
UMP => Uracil. UMP + H2O <=> Uracil + D-Ribose 5-phosphate (R12955, EC 3.2.2.10). Catalysed by pyrimidine/purine-5'-nucleotide nucleosidase: ygdH (MHH_c12960).
Uridine => UMP. UTP + Uridine <=> UDP + UMP (R00967). Catalysed by uridine kinase: udk.
Uridine => UMP. GTP + Uridine <=> GDP + UMP (R00968, EC 2.7.1.48). Catalysed by uridine kinase: udk.
Uridine => UMP. ITP + Uridine <=> IDP + UMP (R00970). Catalysed by uridine kinase: udk.
Uridine <=> Uracil. Uridine + Orthophosphate <=> Uracil + alpha-D-Ribose 1-phosphate (R01876, EC 2.4.2.3). Catalysed by uridine phosphorylase: udp (MHH_c05210).
Uridine => UMP. dGTP + Uridine <=> dGDP + UMP (R01880). Catalysed by uridine kinase: udk.
Uridine => UMP. dTTP + Uridine <=> dTDP + UMP (R02097). Catalysed by uridine kinase: udk.
Uridine => UMP. dCTP + Uridine <=> dCDP + UMP (R02327). Catalysed by uridine kinase: udk.
Uridine => UMP. dUTP + Uridine <=> dUDP + UMP (R02332). Catalysed by uridine kinase: udk.
dUMP => dUDP. ATP + dUMP <=> ADP + dUDP (R02098, EC 2.7.4.9). Catalysed by dTMP kinase: tmk.
dUMP => Deoxyuridine. dUMP + H2O <=> Deoxyuridine + Orthophosphate (R02102, EC 3.1.3.5, 3.1.3.-). Catalysed by 5'/3'-nucleotidase: surE; pyrimidine 5'-nucleotidase: MHH_c00260; 5'-nucleotidase / UDP-sugar diphosphatase: ushA.
Deoxyuridine => dUMP. ATP + Deoxyuridine <=> ADP + dUMP (R02099, EC 2.7.1.21). Catalysed by thymidine kinase: tdk (MHH_c20650).
Deoxyuridine <=> Uracil. Deoxyuridine + Orthophosphate <=> Uracil + 2-Deoxy-D-ribose 1-phosphate (R02484, EC 2.4.2.3). Catalysed by uridine phosphorylase: udp.
dTMP => Thymidine. dTMP + H2O <=> Thymidine + Orthophosphate (R01569, EC 3.1.3.5, 3.1.3.-). Catalysed by 5'/3'-nucleotidase: surE; pyrimidine 5'-nucleotidase: MHH_c00260; 5'-nucleotidase / UDP-sugar diphosphatase: ushA.
Thymidine => dTMP. ATP + Thymidine <=> ADP + dTMP (R01567, EC 2.7.1.21). Catalysed by thymidine kinase: tdk.
dTMP => Thymine. dTMP + H2O <=> Thymine + 2-Deoxy-D-ribose 1-phosphate (R12956, EC 3.2.2.10). Catalysed by pyrimidine/purine-5'-nucleotide nucleosidase: ygdH.
UTP => dUTP. UTP + Formate <=> dUTP + CO2 + H2O (R11635, EC 1.1.98.6). Catalysed by ribonucleoside-triphosphate reductase (formate): MHH_c11060.
CMP => Cytosine. CMP + H2O <=> Cytosine + D-Ribose 5-phosphate (R00510, EC 3.2.2.10). Catalysed by pyrimidine/purine-5'-nucleotide nucleosidase: ygdH.
Cytidine => CMP. ATP + Cytidine <=> ADP + CMP (R00513, EC 2.7.1.48). Catalysed by uridine kinase: udk.
CMP => Cytidine. CMP + H2O <=> Cytidine + Orthophosphate (R00511, EC 3.1.3.5, 3.1.3.-). Catalysed by 5'/3'-nucleotidase: surE; pyrimidine 5'-nucleotidase: MHH_c00260; 5'-nucleotidase / UDP-sugar diphosphatase: ushA.
Cytidine => CMP. UTP + Cytidine <=> UDP + CMP (R00516). Catalysed by uridine kinase: udk.
CMP <=> CDP. ATP + CMP <=> ADP + CDP (R00512, EC 2.7.4.25). Catalysed by CMP/dCMP kinase: cmk (MHH_c19470).
dCMP => Deoxycytidine. dCMP + H2O <=> Deoxycytidine + Orthophosphate (R01664, EC 3.1.3.5, 3.1.3.-). Catalysed by 5'/3'-nucleotidase: surE; pyrimidine 5'-nucleotidase: MHH_c00260; 5'-nucleotidase / UDP-sugar diphosphatase: ushA.
dCMP <=> dCDP. ATP + dCMP <=> ADP + dCDP (R01665, EC 2.7.4.25). Catalysed by CMP/dCMP kinase: cmk.
2'-Deoxy-5-hydroxymethylcytidine-5'-diphosphate => 2'-Deoxy-5-hydroxymethylcytidine-5'-triphosphate. 2'-Deoxy-5-hydroxymethylcytidine-5'-diphosphate + ATP <=> 2'-Deoxy-5-hydroxymethylcytidine-5'-triphosphate + ADP (R00139, EC 2.7.4.6). Catalysed by nucleoside-diphosphate kinase: ndk.
Deoxycytidine => Deoxyuridine. Deoxycytidine + H2O <=> Deoxyuridine + Ammonia (R02485, EC 3.5.4.5). Catalysed by cytidine deaminase: cdd (MHH_c25950).
dCTP => dUTP. dCTP + H2O <=> dUTP + Ammonia (R02325, EC 3.5.4.13). Catalysed by dCTP deaminase: dcd (MHH_c23560).
Cytidine => CMP. GTP + Cytidine <=> GDP + CMP (R00517, EC 2.7.1.48). Catalysed by uridine kinase: udk.
Cytidine => CMP. dATP + Cytidine <=> dADP + CMP (R01548). Catalysed by uridine kinase: udk.
Cytidine => Uridine. Cytidine + H2O <=> Uridine + Ammonia (R01878, EC 3.5.4.5). Catalysed by cytidine deaminase: cdd.
Cytidine => CMP. dGTP + Cytidine <=> dGDP + CMP (R02091). Catalysed by uridine kinase: udk.
Cytidine => CMP. dCTP + Cytidine <=> dCDP + CMP (R02371). Catalysed by uridine kinase: udk.
Cytidine => CMP. dUTP + Cytidine <=> dUDP + CMP (R02372). Catalysed by uridine kinase: udk.
CTP => dCTP. CTP + Formate <=> dCTP + CO2 + H2O (R11636, EC 1.1.98.6). Catalysed by ribonucleoside-triphosphate reductase (formate): MHH_c11060.
2',3'-Cyclic UMP => 3'-UMP. 2',3'-Cyclic UMP + H2O <=> 3'-UMP (R03538, EC 3.1.4.16). Catalysed by 2',3'-cyclic-nucleotide 2'-phosphodiesterase / 3'-nucleotidase: MHH_c04180, cpdB (MHH_c20490).
3'-UMP => Uridine. 3'-UMP + H2O <=> Uridine + Orthophosphate (R01877, EC 3.1.3.6). Catalysed by 2',3'-cyclic-nucleotide 2'-phosphodiesterase / 3'-nucleotidase: MHH_c04180, cpdB; 5'/3'-nucleotidase: surE.
2',3'-Cyclic CMP => 3'-CMP. 2',3'-Cyclic CMP + H2O <=> 3'-CMP (R03929, EC 3.1.4.16). Catalysed by 2',3'-cyclic-nucleotide 2'-phosphodiesterase / 3'-nucleotidase: MHH_c04180, cpdB.
3'-CMP => Cytidine. 3'-CMP + H2O <=> Cytidine + Orthophosphate (R02370, EC 3.1.3.6). Catalysed by 2',3'-cyclic-nucleotide 2'-phosphodiesterase / 3'-nucleotidase: MHH_c04180, cpdB; 5'/3'-nucleotidase: surE.

Compounds on the reference map, across all species
UDP; DNA; RNA; CMP; CTP; L-Glutamine; UTP; Urea; beta-Alanine; UMP; Uracil; CDP; 5-Phospho-alpha-D-ribose 1-diphosphate; Carbamoyl phosphate; Thymine; Thymidine; 3-Oxopropanoate; dCMP; Orotate; Uridine; (S)-Dihydroorotate; dTDP; dTMP; dUMP; Cytosine; Malonate; 5,6-Dihydrouracil; N-Carbamoyl-L-aspartate; dCTP; dTTP; dUTP; Cytidine; Deoxyuridine; 2-Deoxy-D-ribose 1-phosphate; dCDP; Barbiturate; Deoxycytidine; 3',5'-Cyclic CMP; 3-Hydroxypropanoate; Orotidine 5'-phosphate; Pseudouridine 5'-phosphate; (R)-3-Amino-2-methylpropanoate; dUDP; 3'-UMP; Carbamate; Pseudouridine; Methylmalonate; 2',3'-Cyclic CMP; 2',3'-Cyclic UMP; 5-Methylcytosine; 3-Ureidopropionate; 5-Hydroxymethyldeoxycytidylate; 5-Methylbarbiturate; 3'-CMP; P1,P4-Bis(5'-uridyl) tetraphosphate; 2'-Deoxy-5-hydroxymethylcytidine-5'-diphosphate; 2'-Deoxy-5-hydroxymethylcytidine-5'-triphosphate; 3-Oxo-3-ureidopropanoate; (Z)-3-Ureidoacrylate peracid; (Z)-3-Peroxyaminoacrylate; Aminoacrylate; Ureidoacrylate; 3-Oxo-3-ureidoisobutyrate; (R)-5,6-Dihydrothymine; (R)-3-Ureidoisobutyrate; 3',5'-Cyclic UMP

Modules complete in this genome
Pyrimidine ribonucleotide biosynthesis, UMP => UDP/UTP,CDP/CTP (M00052)
Deoxyribonucleotide biosynthesis, ADP/GDP/CDP/UDP => dATP/dGTP/dCTP/dUTP (M00053)
Pyrimidine deoxyribonucleotide biosynthesis, UDP => dTTP (M00938)

Related pathways
Pentose phosphate pathway; Arginine biosynthesis; Alanine, aspartate and glutamate metabolism; Valine, leucine and isoleucine degradation
